One subsystem of MYb176 (Mvgnu/glyclact), a genome-scale metabolic model of an organism or community that the file does not name: 7 reactions and 3 genes.
The model file names no subsystems; reactions are grouped by the subsystem or pathway that their identifiers have in BiGG, VMH, KEGG or MetaCyc, so a group may be only a fragment of its pathway.

1. CMP deaminase, EC 3.5.4.12
   CMP + H2O + H+ → Ammonium + UMP  (cytosol)
   Genes: GAPJFNCP_03368
   MetaNetX MNXR96803

2. CTP synthase  NH3, EC 6.3.4.2
   ATP + Ammonium + UTP → ADP + CTP + 2 H+ + Phosphate  (cytosol)
   Genes: GAPJFNCP_01458
   Rhea 16597, 16598; KEGG R00571; MetaNetX MNXR96944

3. Deoxyribokinase
   ATP + Deoxyribose → 2-Deoxy-D-ribose 5-phosphate + ADP + H+  (cytosol)

4. 5-Methylcytosine aminohydrolase, EC 3.5.4.1
   5-Methylcytosine + H2O + H+ → Ammonium + Thymine  (cytosol)
   Genes: GAPJFNCP_01095
   Rhea 30759, 30760; KEGG R01411; MetaNetX MNXR101425

5. Purine-nucleoside phosphorylase (Deoxyadenosine)
   Deoxyadenosine + Phosphate ⇌ 2-Deoxy-D-ribose 1-phosphate + Adenine  (cytosol)

6. Purine-nucleoside phosphorylase (Deoxyguanosine)
   Deoxyguanosine + Phosphate ⇌ 2-Deoxy-D-ribose 1-phosphate + Guanine  (cytosol)

7. Purine-nucleoside phosphorylase (Deoxyinosine)
   Deoxyinosine + Phosphate ⇌ 2-Deoxy-D-ribose 1-phosphate + Hypoxanthine  (cytosol)

Genes: GAPJFNCP_03368, GAPJFNCP_01458, GAPJFNCP_01095

Subsystem: Nucleotide Metabolism